Cardiolipin Biosynthesis CL(a-13:0/a-13:0/i-18:0/i-22:0) (SMP0043875, PW044779)

Organism: Homo sapiens
Category: Metabolite Pathway / Disease

Reactions
1. NADH + Dihydroxyacetone phosphate + Hydrogen Ion => NAD + Glycerol 3-phosphate; enzyme: Glycerol-3-phosphate dehydrogenase [NAD(+)], cytoplasmic (GPD1)
2. Anteisotridecanoyl-CoA + Glycerol 3-phosphate => Coenzyme A + LPA(a-13:0/0:0); enzyme: Glycerol-3-phosphate acyltransferase 1, mitochondrial (GPAM)
3. Anteisotridecanoyl-CoA + LPA(a-13:0/0:0) => Coenzyme A + PA(a-13:0/a-13:0); enzyme: 1-acyl-sn-glycerol-3-phosphate acyltransferase epsilon (AGPAT5)
4. Cytidine triphosphate + PA(a-13:0/a-13:0) => CDP-DG(a-13:0/a-13:0) + Pyrophosphate; enzyme: Phosphatidate cytidylyltransferase 2 (CDS2); EC 2.7.7.41
5. CDP-DG(a-13:0/a-13:0) + Glycerol 3-phosphate => Cytidine monophosphate + PGP(a-13:0/a-13:0); enzyme: CDP-diacylglycerol--glycerol-3-phosphate 3-phosphatidyltransferase, mitochondrial (PGS1); EC 2.7.8.5
6. Water + PGP(a-13:0/a-13:0) => Phosphate + PG(a-13:0/a-13:0); enzyme: Phosphatidylglycerophosphatase and protein-tyrosine phosphatase 1 (PTPMT1)
7. CDP-DG(i-18:0/i-22:0) + PG(a-13:0/a-13:0) => CL(a-13:0/a-13:0/i-18:0/i-22:0) + Cytidine monophosphate; enzyme: Cardiolipin synthase (CRLS1)

Linked pathways
Glycolysis via Dihydroxyacetone phosphate

Proteins
Phosphatidate cytidylyltransferase 2 (CDS2, O95674); Cardiolipin synthase (CRLS1, Q9UJA2); CDP-diacylglycerol--glycerol-3-phosphate 3-phosphatidyltransferase, mitochondrial (PGS1, Q32NB8); Glycerol-3-phosphate acyltransferase 1, mitochondrial (GPAM, Q9HCL2); Glycerol-3-phosphate dehydrogenase [NAD(+)], cytoplasmic (GPD1, P21695); Phosphatidylglycerophosphatase and protein-tyrosine phosphatase 1 (PTPMT1, Q8WUK0); 1-acyl-sn-glycerol-3-phosphate acyltransferase epsilon (AGPAT5, Q9NUQ2)

Metabolites
Anteisotridecanoyl-CoA; CDP-DG(a-13:0/a-13:0); CDP-DG(i-18:0/i-22:0); CL(a-13:0/a-13:0/i-18:0/i-22:0); Coenzyme A; Cytidine monophosphate; Cytidine triphosphate; Dihydroxyacetone phosphate; Glycerol 3-phosphate; Hydrogen Ion; LPA(a-13:0/0:0); NAD; NADH; PA(a-13:0/a-13:0); PG(a-13:0/a-13:0); PGP(a-13:0/a-13:0); Phosphate; Pyrophosphate; Water

Description
Cardiolipin (CL) is an important component of the inner mitochondrial membrane where it constitutes about 20% of the total lipid composition. It is essential for the optimal function of numerous enzymes that are involved in mitochondrial energy metabolism. (Wikipedia) Cardiolipin biosynthesis occurs mainly in the mitochondria, but there also exists an alternative synthesis route for CDP-diacylglycerol that takes place in the endoplasmic reticulum. This second route may supplement this pathway. All membrane-localized enzymes are coloured dark green in the image. First, dihydroxyacetone phosphate (or glycerone phosphate) from glycolysis is used by the cytosolic enzyme glycerol-3-phosphate dehydrogenase [NAD(+)] to synthesize sn-glycerol 3-phosphate. Second, the mitochondrial outer membrane enzyme glycerol-3-phosphate acyltransferase esterifies an acyl-group to the sn-1 position of sn-glycerol 3-phosphate to form 1-acyl-sn-glycerol 3-phosphate (lysophosphatidic acid or LPA). Third, the enzyme 1-acyl-sn-glycerol-3-phosphate acyltransferase converts LPA into phosphatidic acid (PA or 1,2-diacyl-sn-glycerol 3-phosphate) by esterifying an acyl-group to the sn-2 position of the glycerol backbone. PA is then transferred to the inner mitochondrial membrane to continue cardiolipin synthesis. Fourth, magnesium-dependent phosphatidate cytidylyltransferase catalyzes the conversion of PA into CDP-diacylglycerol. Fifth, CDP-diacylglycerol--glycerol-3-phosphate 3-phosphatidyltransferase synthesizes phosphatidylglycerophosphate (PGP). Sixth, phosphatidylglycerophosphatase and protein-tyrosine phosphatase dephosphorylates PGP to form phosphatidylglycerol (PG). Last, cardiolipin synthase catalyzes the synthesis of cardiolipin by transferring a phosphatidyl group from a second CDP-diacylglycerol to PG. It requires a divalent metal cation cofactor. Newly synthesized cardiolipins undergo remodeling, a process carried out by the enzyme tafazzin. A mutated tafazzin gene disrupts this post-synthetic remodeling and causes Barth syndrome (BTHS), an X-linked human disease (PMID: 16973164). BTHS patients seem to lack acyl specificity and consequently, many potential cardiolipin species can exist (PMID: 16226238).

References
PMID 16678169, PMID 21173190, PMID 22409430, PMID 18238778, PMID 16460752, PMID 24549054, PMID 7772607, PMID 14702039, PMID 17974005